2702.499 (emmamglass/bacterialvaginosis_interactions): Metabolism of xenobiotics by cytochrome P450
Organism: Gardnerella vaginalis
20 reactions and 2 genes.
The model file names no subsystems; reactions are grouped by the subsystem or pathway that their identifiers have in BiGG, VMH, KEGG or MetaCyc, so a group may be only a fragment of its pathway.
Gene identifiers with a prefix, such as gvg:HMPREF0421_20841, appear to be sequence matches in KEGG and can belong to other species.

reaction | equation | compartment | EC | gene rule | PMID
Trichloroethanol:NAD+ oxidoreductase | Chloral hydrate + NADH + H+ <-> Trichloroethanol + H2O + NAD | cytosol | 1.1.1.1 | gvg:HMPREF0421_20841 | -
glutathione-S-transferase | GSH + 2,3-Epoxyaflatoxin B1 <-> Aflatoxin B1exo-8,9-epoxide-GSH | cytosol | 2.5.1.18 | abs:AZOBR_p1130155 | -
1,1-Dichloroethylene-Epoxide:Glutathione S-(Chloroepoxyethyl)Transferase [2-(S-Glutathionyl)Acetyl-Chloride-Forming] | 2,2-Dichlorooxirane + GSH <-> 2-(S-Glutathionyl)acetyl chloride + H+ + Cl- | cytosol | 2.5.1.18 | abs:AZOBR_p1130155 | -
Trichloroethene:Glutathione S-(1,2-Dichlorovinyl)Transferase | TCE + GSH <-> DCVG + H+ + Cl- | cytosol | 2.5.1.18 | abs:AZOBR_p1130155 | -
2-(S-Glutathionyl)Acetyl-Chloride:Glutathione 2-(S-Glutathionyl)Acetyltransferase | GSH + 2-(S-Glutathionyl)acetyl chloride <-> 2-(S-Glutathionyl)acetyl glutathione + H+ + Cl- | cytosol | 2.5.1.18 | abs:AZOBR_p1130155 | -
Chloroacetyl-Chloride:Glutathione S-Chloroacetyltransferase | Chloroacetyl chloride + GSH <-> S-(2-Chloroacetyl)glutathione + H+ + Cl- | cytosol | 2.5.1.18 | abs:AZOBR_p1130155 | -
1-Nitro-5-Hydroxy-6-Glutathionyl-5,6-Dihydronaphthalene Glutathione-Lyase (Epoxide-Forming) | 1-Nitronaphthalene-5,6-oxide + GSH <-> 1-Nitro-5-hydroxy-6-glutathionyl-5,6-dihydronaphthalene | cytosol | 2.5.1.18 | abs:AZOBR_p1130155 | -
1-Nitro-7-Hydroxy-8-Glutathionyl-7,8-Dihydronaphthalene Glutathione-Lyase (Epoxide-Forming) | 1-Nitronaphthalene-7,8-oxide + GSH <-> 1-Nitro-7-hydroxy-8-glutathionyl-7,8-dihydronaphthalene | cytosol | 2.5.1.18 | abs:AZOBR_p1130155 | -
2,3-Dihydro-2-S-Glutathionyl-3-Hydroxy Bromobenzene Glutathione-Lyase (Epoxide-Forming) | Bromobenzene-2,3-oxide + GSH <-> 2,3-Dihydro-2-S-glutathionyl-3-hydroxy bromobenzene | cytosol | 2.5.1.18 | abs:AZOBR_p1130155 | -
7,8-dihydro-7-hydroxy-8-S-glutathionyl-benzo[a]pyrene hydrolase | Benzo[a]pyrene-cis-7,8-dihydrodiol + GSH <-> 7,8-Dihydro-7-hydroxy-8-S-glutathionyl-benzo[a]pyrene + H2O | cytosol | 2.5.1.18 | abs:AZOBR_p1130155 | -
(1S)-Hydroxy-(2S)-Glutathionyl-1,2-Dihydronaphthalene Glutathione-Lyase (Epoxide-Forming) | (1S,2R)-Naphthalene epoxide + GSH <-> (1S)-Hydroxy-(2S)-glutathionyl-1,2-dihydronaphthalene | cytosol | 2.5.1.18 | abs:AZOBR_p1130155 | -
S-(2,2-Dichloro-1-Hydroxy)Ethyl-Glutathione 2,2-Dichloroacetaldehyde-Lyase (Glutathione-Forming) | 2,2-Dichloroacetaldehyde + GSH <-> S-(2,2-Dichloro-1-hydroxy)ethyl glutathione | cytosol | 2.5.1.18 | abs:AZOBR_p1130155 | -
4,5-Dihydro-4-Hydroxy-5-S-Glutathionyl-Benzo[A]Pyrene Glutathione-Lyase (Epoxide-Forming) | Benzo[a]pyrene-4,5-oxide + GSH <-> 4,5-Dihydro-4-hydroxy-5-S-glutathionyl-benzo[a]pyrene | cytosol | 2.5.1.18 | abs:AZOBR_p1130155 | -
2-Bromoacetaldehyde:Glutathione S-(Formylmethyl)Transferase | 2-Bromoacetaldehyde + GSH <-> HBr + S-(Formylmethyl)glutathione + H+ | cytosol | 2.5.1.18 | abs:AZOBR_p1130155 | -
1,2-Dibromoethane:Glutathione Ethylenetransferase | 1,2-Dibromoethane + GSH <-> Glutathione episulfonium ion + H+ + 2 HBr | cytosol | 2.5.1.18 | abs:AZOBR_p1130155 | -
(1R)-Glutathionyl-(2R)-Hydroxy-1,2-Dihydronaphthalene Glutathione-Lyase (Epoxide-Forming) | GSH + (1S,2R)-Naphthalene epoxide <-> (1R)-Glutathionyl-(2R)-hydroxy-1,2-dihydronaphthalene | cytosol | 2.5.1.18 | abs:AZOBR_p1130155 | -
3,4-Dihydro-3-Hydroxy-4-S-Glutathionyl Bromobenzene Glutathione-Lyase (Epoxide-Forming) | Bromobenzene-3,4-oxide + GSH <-> 3,4-Dihydro-3-hydroxy-4-S-glutathionyl bromobenzene | cytosol | 2.5.1.18 | abs:AZOBR_p1130155 | -
1-Nitro-5-Glutathionyl-6-Hydroxy-5,6-Dihydronaphthalene Glutathione-Lyase (Epoxide-Forming) | GSH + 1-Nitronaphthalene-5,6-oxide <-> 1-Nitro-5-glutathionyl-6-hydroxy-5,6-dihydronaphthalene | cytosol | 2.5.1.18 | abs:AZOBR_p1130155 | -
(1R)-Hydroxy-(2R)-Glutathionyl-1,2-Dihydronaphthalene Glutathione-Lyase (Epoxide-Forming) | (1R,2S)-Naphthalene epoxide + GSH <-> (1R)-Hydroxy-(2R)-glutathionyl-1,2-dihydronaphthalene | cytosol | 2.5.1.18 | abs:AZOBR_p1130155 | -
1-Nitro-7-Glutathionyl-8-Hydroxy-7,8-Dihydronaphthalene Glutathione-Lyase (Epoxide-Forming) | GSH + 1-Nitronaphthalene-7,8-oxide <-> 1-Nitro-7-glutathionyl-8-hydroxy-7,8-dihydronaphthalene | cytosol | 2.5.1.18 | abs:AZOBR_p1130155 | -

Genes: gvg:HMPREF0421_20841, abs:AZOBR_p1130155